beta-Alanine metabolism in Thermobaculum terrenum
Subsystem of 166501.0 (lanl/friendlyNets), a genome-scale metabolic model of Thermobaculum terrenum. It holds 3 reactions and 4 genes.
The model file names no subsystems; reactions are grouped by the subsystem or pathway that their identifiers have in BiGG, VMH, KEGG or MetaCyc, so a group may be only a fragment of its pathway.

1. L-aspartate 1-carboxy-lyase (beta-alanine-forming) (rxn00346_c0), EC 4.1.1.11, 4.1.1.15
   L-Aspartate + H+ -> beta-Alanine + CO2  (cytosol)
   Genes: ACZ43119.1

2. 3-aminopropanal:NAD+ oxidoreductase (rxn00653_c0), EC 1.2.1.-, 1.2.1.19, 1.2.1.3
   NADH + 2 H+ + beta-Alanine <-> 3-Aminopropanal + H2O + NAD  (cytosol)
   Genes: ACZ41134.1 or ACZ42147.1

3. (R)-Pantoate:beta-alanine ligase (AMP-forming) (rxn01791_c0), EC 6.3.2.1
   Pantoate + ATP + beta-Alanine -> PPi + AMP + 2 H+ + PAN  (cytosol)
   Genes: ACZ42174.1

Genes: ACZ43119.1, ACZ41134.1, ACZ42147.1, ACZ42174.1